One subsystem of KBase model GCF_000724625.1, a genome-scale metabolic model of Fimbriimonas ginsengisoli Gsoil 348: 10 reactions and 9 genes.
The model file names no subsystems; reactions are grouped by the subsystem or pathway that their identifiers have in BiGG, VMH, KEGG or MetaCyc, so a group may be only a fragment of its pathway.

1. ATP:D-ribulose 5-phosphotransferase, EC 2.7.1.16, 2.7.1.47
   ATP + D-Ribulose <-> ADP + H+ + D-Ribulose5-phosphate  (cytosol)
   Genes: OP10G_RS10175
   KEGG R01526

2. D-xylose aldose-ketose-isomerase, EC 5.3.1.5
   Xylose <-> D-Lyxulose  (cytosol)
   Genes: OP10G_RS10050
   KEGG R01432

3. ATP:D-xylulose 5-phosphotransferase, EC 2.7.1.17
   ATP + D-Lyxulose <-> ADP + H+ + D-Xylulose5-phosphate  (cytosol)
   Genes: OP10G_RS06240
   KEGG R01639

4. L-ribulose-5-phosphate 4-epimerase, EC 5.1.3.4
   L-ribulose-5-phosphate <-> D-Xylulose5-phosphate  (cytosol)
   Genes: OP10G_RS20500
   KEGG R05850

5. UTP:alpha-D-glucose-1-phosphate uridylyltransferase, EC 2.7.7.9
   UTP + Glucose-1-phosphate <-> PPi + UDP-glucose  (cytosol)
   Genes: OP10G_RS22720
   KEGG R00289

6. 2,5-dioxopentanoate:NADP+ 5-oxidoreductase, EC 1.2.1.26, 1.2.1.3
   H2O + NADP + 2,5-Dioxopentanoate -> NADPH + 2-Oxoglutarate + 2 H+  (cytosol)
   Genes: OP10G_RS04100
   KEGG R00264

7. ATP:L-xylulose 1-phosphotransferase, EC 2.7.1.5
   ATP + L-Lyxulose <-> ADP + H+ + L-Xylulose 1-phosphate  (cytosol)
   Genes: OP10G_RS15220
   KEGG R01902

8. L-Arabitol:NADP+ 1-oxidoreductase, EC 1.1.1.21
   NADP + L-Lyxitol <-> NADPH + H+ + L-Arabinose  (cytosol)
   Genes: OP10G_RS13050
   KEGG R01759

9. L-Arabinose aldose-ketose-isomerase, EC 5.3.1.4
   L-Arabinose <-> L-Ribulose  (cytosol)
   Genes: OP10G_RS10190
   KEGG R01761

10. ATP:L-ribulose 5-phosphotransferase, EC 2.7.1.16
   ATP + L-Ribulose <-> ADP + H+ + L-ribulose-5-phosphate  (cytosol)
   Genes: OP10G_RS10175
   KEGG R02439

Subsystem: Pentose and glucuronate interconversions